Model Exported from COBRA Toolbox (emilpaulitz/PCM): MetaCyc:tetrahydrofolate biosynthesis II
Organism: an organism or community that the file does not name
6 reactions and 12 genes.

reaction | equation | compartment | EC | gene rule | PMID
7,8-dihydroneopterin 3'-triphosphate diphosphohydrolase | H2O, water + 7,8-Dihydroneopterin 3'-triphosphate -> Diphosphate, Pyrophosphate + 3 H+, proton + Dihydroneopterin phosphate | chloroplast | 3.6.1.67 | Potri.008G114300 or Potri.008G114400 or Potri.010G131700 | -
chorismate:L-glutamine aminotransferase; 2.6.1.85 | Glutamine + H+, proton + Chorismate -> Glutamate + 4-Amino-4-deoxychorismate | chloroplast | 2.6.1.85 | LOC107830694 | -
7,8-dihydropteroate:L-glutamate ligase (ADP-forming) | Adenosine 5-triphosphate + Glutamate + Dihydropteroate -> Adenosine 5-diphosphate + Orthophosphate + Dihydrofolate | chloroplast | 6.3.2.12, 6.3.2.17 | LOC107779364 | -
4-amino-4-deoxychorismate pyruvate-lyase; 4.1.3.38 | 4-Amino-4-deoxychorismate -> Pyruvate + H+, proton + 4-Aminobenzoate; p-ABA | chloroplast | 4.1.3.38 | (At1g24807 and At2g29690 and At3g55870 and lcl_NW_015828656.1_prot_XP_016503472.1_17014) or (lcl_NW_015828656.1_prot_XP_016503472.1_17014 and At2g29690 and At3g55870 and lcl_NW_015828656.1_prot_XP_016503472.1_17014) or (At1g25220 and At2g29690 and At3g55870 and lcl_NW_015828656.1_prot_XP_016503472.1_17014) or (At1g24807 and At2g29690 and At5g05730 and lcl_NW_015828656.1_prot_XP_016503472.1_17014) or (lcl_NW_015828656.1_prot_XP_016503472.1_17014 and At2g29690 and At5g05730 and lcl_NW_015828656.1_prot_XP_016503472.1_17014) or (At1g25220 and At2g29690 and At5g05730 and lcl_NW_015828656.1_prot_XP_016503472.1_17014) | -
(7,8-dihydropterin-6-yl)methyl diphosphate:4-aminobenzoate 2-amino-4-hydroxy-7,8-dihydropteridine-6-methenyltransferase | 4-Aminobenzoate; p-ABA + 6-Hydroxymethyl-7,8-dihydropterin diphosphate -> Diphosphate, Pyrophosphate + 3 H+, proton + Dihydropteroate | chloroplast | 2.5.1.15 | - | -
7,8-dihydroneopterin glycolaldehyde-lyase [6-(hydroxymethyl)-7,8-dihydropterin-forming] | 7,8-Dihydroneopterin -> 6-(Hydroxymethyl)-7,8-dihydropterin + Glycolaldehyde | chloroplast | 4.1.2.25 | Potri.016G067200 | -

Genes: LOC107830694, At1g24807, At2g29690, At3g55870, lcl_NW_015828656.1_prot_XP_016503472.1_17014, At1g25220, At5g05730, LOC107779364, Potri.008G114300, Potri.008G114400, Potri.010G131700, Potri.016G067200